One subsystem of AGORA2 Helicobacter pylori Hp A 16, a genome-scale metabolic model of Helicobacter pylori Hp A 16, version 2.01: 7 reactions and 12 genes.
Reactions are grouped by the subsystem they have in other AGORA2 strains.

reaction | equation | compartment | EC | gene rule | PMID
hydroxyethylthiazole kinase | 4-Methyl-5-(2-hydroxyethyl)-thiazole + ATP -> 4-Methyl-5-(2-phosphoethyl)-thiazole + ADP + proton | cytoplasm | 2.7.1.50 | AYS11_RS04900 or WP_000910621.1 | -
thiamine-phosphate diphosphorylase | 2-Methyl-4-amino-5-hydroxymethylpyrimidine diphosphate + 4-Methyl-5-(2-phosphoethyl)-thiazole + proton -> Diphosphate + Thiamin monophosphate | cytoplasm | 2.5.1.3 | AYS11_RS04890 | -
Thiamine-phosphate diphosphorylase | 2-Methyl-4-amino-5-hydroxymethylpyrimidine diphosphate + 4-Methyl-5-[2-(phosphonooxy)ethyl]-1,3-thiazole-2-carboxylate + 2 proton <-> Carbon dioxide + Diphosphate + Thiamin monophosphate | cytoplasm | - | 992055.3.1015_5.peg | -
hydroxymethylpyrimidine kinase (ATP) | 4-Amino-5-hydroxymethyl-2-methylpyrimidine + ATP -> 4-Amino-2-methyl-5-phosphomethylpyrimidine + ADP + proton | cytoplasm | 2.7.1.49 | AYS11_RS04895 | -
phosphomethylpyrimidine kinase | 4-Amino-2-methyl-5-phosphomethylpyrimidine + ATP -> 2-Methyl-4-amino-5-hydroxymethylpyrimidine diphosphate + ADP | cytoplasm | 2.7.4.7 | 992055.3.1016_18.peg | -
thiazole phosphate synthesis | ATP + L-cysteine + 1-deoxy-D-xylulose 5-phosphate + L-tyrosine -> 4-Hydroxy-benzyl alcohol + 4-Methyl-5-(2-phosphoethyl)-thiazole + L-alanine + AMP + Carbon dioxide + Water + proton + Diphosphate | cytoplasm | - | unknown genes and (AYS11_RS01500 or AYS11_RS02995 or WP_001201086.1) and unknown genes and (AYS11_RS04740 or AYS11_RS03105) | -
Thiamin Pyrophosphokinase (Ec 2.7.6.2) | ATP + Thiamin -> AMP + proton + Thiamine diphosphate | cytoplasm | 2.7.6.2 | AYS11_RS06860 | -

Subsystem: Thiamine metabolism